Galactose metabolism in an organism or community that the file does not name
Subsystem of Lactobacillus_SEED_model (SizheQiu/MetaStLbCom), a genome-scale metabolic model of an organism or community that the file does not name. It holds 7 reactions and 8 genes.
The model file names no subsystems; reactions are grouped by the subsystem or pathway that their identifiers have in BiGG, VMH, KEGG or MetaCyc, so a group may be only a fragment of its pathway.

reaction | equation | compartment | EC | gene rule | PMID
rxn02316_c0: UTP:D-Tagatose 6-phosphate 1-phosphotransferase | UTP + D-Tagatose 6-phosphate <=> UDP + H+ + D-Tagatose 1,6-biphosphate | cytosol_0 | 2.7.1.11 | s1_NODE_3_length_139800_cov_14.730774_16 or s1_NODE_3_length_139800_cov_14.730774_17 | -
rxn02315_c0: CTP:D-Tagatose 6-phosphate 1-phosphotransferase | CTP + D-Tagatose 6-phosphate <=> H+ + CDP + D-Tagatose 1,6-biphosphate | cytosol_0 | 2.7.1.11 | s1_NODE_3_length_139800_cov_14.730774_17 or s1_NODE_3_length_139800_cov_14.730774_16 | -
rxn02314_c0: ATP:D-tagatose-6-phosphate 1-phosphotransferase | ATP + D-Tagatose 6-phosphate <=> ADP + H+ + D-Tagatose 1,6-biphosphate | cytosol_0 | 2.7.1.11, 2.7.1.144, 2.7.1.56 | (s1_NODE_3_length_139800_cov_14.730774_77 and unknown gene) or (s1_NODE_6_length_102913_cov_9.382619_73 or s1_NODE_12_length_38819_cov_12.738759_35) or (s1_NODE_3_length_139800_cov_14.730774_16 or s1_NODE_3_length_139800_cov_14.730774_17) | -
rxn02317_c0: ITP:D-Tagatose 6-phosphate 1-phosphotransferase | ITP + D-Tagatose 6-phosphate <=> H+ + IDP + D-Tagatose 1,6-biphosphate | cytosol_0 | 2.7.1.11 | s1_NODE_3_length_139800_cov_14.730774_16 or s1_NODE_3_length_139800_cov_14.730774_17 | -
rxn00214_c0: UDPglucose 4-epimerase | UDP-glucose <=> UDP-galactose | cytosol_0 | 5.1.3.2 | s1_NODE_25_length_11870_cov_12.722886_3 | -
rxn00358_c0: UDP-D-galactopyranose furanomutase | UDP-galactose <=> UDP-D-galacto-1,4-furanose | cytosol_0 | 5.4.99.9 | s1_NODE_13_length_36683_cov_13.580779_33 | -
rxn00783_c0: 2 dehydro 3 deoxy D galactonate 6 phosphate D glyceraldehyde 3 phosphate lyase pyruvate forming | 2-Dehydro-3-deoxy-D-galactonate 6-phosphate <=> Pyruvate + Glyceraldehyde3-phosphate | cytosol_0 | 4.1.2.21, 4.1.2.55 | s1_NODE_2_length_151384_cov_13.408719_80 | -